One subsystem of ModelinRefCondition_cmp (SystemsBioinformatics/cbmpy), a genome-scale metabolic model of an organism or community that the file does not name: 67 reactions.
The model file names no subsystems; reactions are grouped by the subsystem or pathway that their identifiers have in BiGG, VMH, KEGG or MetaCyc, so a group may be only a fragment of its pathway.

reaction | equation | compartment | EC | gene rule | PMID
thiamine kinase | ATP + Thiamin -> ADP + H+ + Thiamin monophosphate | cytosol | 2.7.1.89 | - | -
4-amino-4-deoxychorismate synthase | L-Glutamine + chorismate -> L-Glutamate + 4-amino-4-deoxychorismate | cytosol | 2.6.1.85 | - | -
4-aminobenzoate synthase | 4-amino-4-deoxychorismate -> H+ + Pyruvate + 4-Aminobenzoate | cytosol | 4.1.3.38 | - | -
1-deoxy-D-xylulose 5-phosphate synthase | H+ + Pyruvate + Glyceraldehyde 3-phosphate -> CO2 + 1-deoxy-D-xylulose 5-phosphate | cytosol | 2.2.1.7 | - | -
thiazole phosphate synthesis | ATP + L-Cysteine + 1-deoxy-D-xylulose 5-phosphate + L-Tyrosine -> H+ + CO2 + H2O + Diphosphate + AMP + L-Alanine + 4-Hydroxy-benzyl alcohol + 4-Methyl-5-(2-phosphoethyl)-thiazole | cytosol | - | - | -
thiamine-phosphate diphosphorylase | H+ + 4-Methyl-5-(2-phosphoethyl)-thiazole + 2-Methyl-4-amino-5-hydroxymethylpyrimidine diphosphate -> Diphosphate + Thiamin monophosphate | cytosol | 2.5.1.3 | - | -
8-amino-7-oxononanoate synthase | H+ + L-Alanine + Pimeloyl-CoA <-> CO2 + CoA + 8-Amino-7-oxononanoate | cytosol | 2.3.1.47 | - | -
Pyridoxine 5'-phosphate synthase | NAD+ + 1-deoxy-D-xylulose 5-phosphate + O-Phospho-4-hydroxy-L-threonine -> H+ + NADH + CO2 + 2 H2O + Phosphate + Pyridoxine 5'-phosphate | cytosol | - | - | -
1-deoxy-D-xylulose reductoisomerase | H+ + NADPH + 1-deoxy-D-xylulose 5-phosphate -> NADP+ + 2-C-methyl-D-erythritol 4-phosphate | cytosol | 1.1.1.267 | - | -
2-C-methyl-D-erythritol 4-phosphate cytidylyltransferase | H+ + CTP + 2-C-methyl-D-erythritol 4-phosphate -> Diphosphate + 4-(cytidine 5'-diphospho)-2-C-methyl-D-erythritol | cytosol | 2.7.7.60 | - | -
4-(cytidine 5'-diphospho)-2-C-methyl-D-erythritol kinase | ATP + 4-(cytidine 5'-diphospho)-2-C-methyl-D-erythritol -> ADP + H+ + 2-phospho-4-(cytidine 5'-diphospho)-2-C-methyl-D-erythritol | cytosol | 2.7.1.148 | - | -
2-C-methyl-D-erythritol 2,4-cyclodiphosphate synthase | 2-phospho-4-(cytidine 5'-diphospho)-2-C-methyl-D-erythritol -> CMP + 2-C-methyl-D-erythritol 2,4-cyclodiphosphate | cytosol | 4.6.1.12 | - | -
Glutamyl-tRNA synthetase | ATP + L-Glutamate + tRNA (Glu) -> Diphosphate + AMP + L-Glutamyl-tRNA(Glu) | cytosol | 6.1.1, 6.1.1.17, 6.1.1.24 | - | -
glutamyl-tRNA reductase | H+ + NADPH + L-Glutamyl-tRNA(Glu) -> NADP+ + L-Glutamate 1-semialdehyde + tRNA (Glu) | cytosol | 1.2.1.70 | - | -
gamma-glutamylcysteine synthetase | ATP + L-Glutamate + L-Cysteine -> ADP + H+ + Phosphate + gamma-L-Glutamyl-L-cysteine | cytosol | 6.3.2.2 | - | -
glutathione synthetase | ATP + Glycine + gamma-L-Glutamyl-L-cysteine -> ADP + H+ + Phosphate + Reduced glutathione | cytosol | 6.3.2.3 | - | -
dihydrofolate synthase | ATP + L-Glutamate + Dihydropteroate -> ADP + H+ + Phosphate + 7,8-Dihydrofolate | cytosol | 6.3.2.12, 6.3.2.17 | - | -
dihydrofolate reductase | H+ + NADPH + 7,8-Dihydrofolate <-> NADP+ + 5,6,7,8-Tetrahydrofolate | cytosol | 1.5.1.3 | - | -
aspartate 1-decarboxylase | H+ + L-Aspartate -> CO2 + beta-Alanine | cytosol | 4.1.1.11, 4.1.1.15 | - | -
pantothenate synthase | ATP + beta-Alanine + (R)-Pantoate -> H+ + Diphosphate + AMP + (R)-Pantothenate | cytosol | 6.3.2.1 | - | -
pantothenate kinase | ATP + (R)-Pantothenate -> ADP + H+ + D-4'-Phosphopantothenate | cytosol | 2.7.1.33 | - | -
dephospho-CoA kinase | ATP + Dephospho-CoA -> ADP + H+ + CoA | cytosol | 2.7.1.24 | - | -
isochorismate synthase | chorismate <-> Isochorismate | cytosol | 5.4.4.2 | - | -
2-succinyl-6-hydroxy-2,4-cyclohexadiene 1-carboxylate synthase | Isochorismate + Succinate semialdehyde-thiamin diphosphate anion -> Pyruvate + Thiamine diphosphate + 2-Succinyl-6-hydroxy-2,4-cyclohexadiene-1-carboxylate | cytosol | - | - | -
O-succinylbenzoate-CoA synthase | 2-Succinyl-6-hydroxy-2,4-cyclohexadiene-1-carboxylate -> H2O + o-Succinylbenzoate | cytosol | 4.2.1.113 | - | -
o-succinylbenzoate-CoA ligase | ATP + CoA + o-Succinylbenzoate -> Diphosphate + AMP + O-Succinylbenzoyl-CoA | cytosol | 6.2.1.26 | - | -
naphthoate synthase | O-Succinylbenzoyl-CoA -> CoA + 1,4-Dihydroxy-2-naphthoate | cytosol | 4.1.3.36 | - | -
2-oxoglutarate decarboxylase | H+ + 2-Oxoglutarate + Thiamine diphosphate -> CO2 + Succinate semialdehyde-thiamin diphosphate anion | cytosol | 4.1.1.71 | - | -
nicotinamide-nucleotide adenylyltransferase | ATP + H+ + NMN -> NAD+ + Diphosphate | cytosol | 2.7.7.1, 2.7.7.18 | - | -
Biotin synthase | S-Adenosyl-L-methionine + Dethiobiotin + Sulfur -> H+ + Biotin + 5'-Deoxyadenosine + L-Methionine | cytosol | 2.8.1.6 | - | -
isopentenyl-diphosphate D-isomerase | Isopentenyl diphosphate <-> Dimethylallyl diphosphate | cytosol | 5.3.3.2 | - | -
dimethylallyltranstransferase | Dimethylallyl diphosphate + Isopentenyl diphosphate -> Diphosphate + Geranyl diphosphate | cytosol | 2.5.1.1 | - | -
geranyltranstransferase | Isopentenyl diphosphate + Geranyl diphosphate -> Diphosphate + Farnesyl diphosphate | cytosol | 2.5.1.10 | - | -
Heme O synthase | H2O + Protoheme + Farnesyl diphosphate -> Diphosphate + Heme O | cytosol | 2.5.1.- | - | -
Heme A synthase | H2O + Heme O -> 4 H+ + Heme A | cytosol | 1.3 | - | -
Adenosyl cobinamide phosphate guanyltransferase | H+ + Adenosyl cobinamide phosphate + GTP -> Adenosine-GDP-cobinamide + Diphosphate | cytosol | 2.7.7.62 | - | -
Adenosylcobalamin 5'-phosphate synthase | Adenosine-GDP-cobinamide + N1-(alpha-D-ribosyl)-5,6-dimethylbenzimidazole -> H+ + Adenosylcobalamin + GMP | cytosol | 2.7.8.26 | - | -
NAD nucleosidase | NAD+ + H2O -> H+ + ADPribose + Nicotinamide | cytosol | 3.2.2.5, 3.2.2.6, 3.5.1.- | - | -
L-aspartate oxidase | O2 + L-Aspartate -> H+ + Hydrogen peroxide + Iminoaspartate | cytosol | 1.4.3.16 | - | -
quinolinate synthase | Iminoaspartate + Dihydroxyacetone phosphate -> 2 H2O + Phosphate + Quinolinate | cytosol | 2.5.1.72 | - | -
nicotinate-nucleotide diphosphorylase (carboxylating) | 2 H+ + 5-Phospho-alpha-D-ribose 1-diphosphate + Quinolinate -> CO2 + Diphosphate + Nicotinate D-ribonucleotide | cytosol | 2.4.2.19 | - | -
5-amino-6-(5-phosphoribosylamino)uracil reductase | H+ + NADPH + 5-Amino-6-(5'-phosphoribosylamino)uracil -> NADP+ + 5-Amino-6-(5'-phosphoribitylamino)uracil | cytosol | 1.1.1.193 | - | -
pyrimidine phosphatase | H2O + 5-Amino-6-(5'-phosphoribitylamino)uracil -> Phosphate + 4-(1-D-Ribitylamino)-5-aminouracil | cytosol | 3.1.3.-, 3.1.3.104 | - | -
riboflavin synthase | 3,4-dihydroxy-2-butanone 4-phosphate + 4-(1-D-Ribitylamino)-5-aminouracil -> 2 H2O + Phosphate + 6,7-Dimethyl-8-(1-D-ribityl)lumazine | cytosol | 2.5.1.78, 2.5.1.9 | - | -
riboflavin synthase(b) | 2 6,7-Dimethyl-8-(1-D-ribityl)lumazine -> Riboflavin + 4-(1-D-Ribitylamino)-5-aminouracil | cytosol | 2.5.1.9 | - | -
riboflavin kinase | ATP + Riboflavin -> ADP + H+ + FMN | cytosol | 2.7.1.26 | - | -
FMN adenylyltransferase | ATP + H+ + FMN -> Diphosphate + FAD | cytosol | 2.7.7.2 | - | -
3,4-Dihydroxy-2-butanone-4-phosphate synthase | D-Ribulose 5-phosphate -> H+ + 3,4-dihydroxy-2-butanone 4-phosphate + Formate | cytosol | 4.1.99.12 | - | -
phosphopantothenoylcysteine decarboxylase | H+ + N-((R)-4-Phosphopantothenoyl)-L-cysteine -> CO2 + Pantetheine 4'-phosphate | cytosol | 4.1.1.36 | - | -
3-methyl-2-oxobutanoate hydroxymethyltransferase | H2O + 3-Methyl-2-oxobutanoate + 5,10-Methylenetetrahydrofolate -> 5,6,7,8-Tetrahydrofolate + 2-Dehydropantoate | cytosol | 2.1.2.11 | - | -
2-dehydropantoate 2-reductase | H+ + NADPH + 2-Dehydropantoate -> NADP+ + (R)-Pantoate | cytosol | 1.1.1.169 | - | -
porphobilinogen synthase | 2 5-Amino-4-oxopentanoate -> H+ + 2 H2O + Porphobilinogen | cytosol | 4.2.1.24 | - | -
hydroxymethylbilane synthase | H2O + 4 Porphobilinogen -> 4 Ammonium + Hydroxymethylbilane | cytosol | 2.5.1.61, 4.3.1.8 | - | -
uroporphyrinogen-III synthase | Hydroxymethylbilane -> H2O + Uroporphyrinogen III | cytosol | 4.2.1.75 | - | -
uroporphyrinogen methyltransferase | 2 S-Adenosyl-L-methionine + Uroporphyrinogen III -> H+ + 2 S-Adenosyl-L-homocysteine + dihydrosirohydrochlorin | cytosol | 2.1.1.107 | - | -
uroporphyrinogen decarboxylase (uroporphyrinogen III) | 4 H+ + Uroporphyrinogen III -> 4 CO2 + Coproporphyrinogen III | cytosol | 4.1.1.37 | - | -
coproporphyrinogen oxidase (O2 required) | 2 H+ + O2 + Coproporphyrinogen III -> 2 CO2 + 2 H2O + Protoporphyrinogen IX | cytosol | 1.3.3.3 | - | -
protoporphyrinogen oxidase (aerobic) | 1.5 O2 + Protoporphyrinogen IX -> 3 H2O + Protoporphyrin | cytosol | 1.3.3.4 | - | -
Ferrochelatase | Fe2+ + Protoporphyrin -> 2 H+ + Protoheme | cytosol | 4.99.1.1 | - | -
Oxygen Independent coproporphyrinogen-III oxidase | 2 S-Adenosyl-L-methionine + Coproporphyrinogen III -> 2 CO2 + 2 5'-Deoxyadenosine + 2 L-Methionine + Protoporphyrinogen IX | cytosol | 1.3.98.3, 1.3.99.22 | - | -
pyridoxamine 5'-phosphate oxidase | O2 + H2O + Pyridoxamine 5'-phosphate -> Ammonium + Hydrogen peroxide + Pyridoxal 5'-phosphate | cytosol | 1.4.3.5 | - | -
Octaprenyl-hydroxybenzoate decarboxylase | H+ + 3-Octaprenyl-4-hydroxybenzoate -> CO2 + 2-Octaprenylphenol | cytosol | 4.1.1.98 | - | -
NAD kinase | ATP + NAD+ -> ADP + H+ + NADP+ | cytosol | 2.7.1.23 | - | -
adenosylcobyric acid synthase (glutamine-hydrolysing) | 4 ATP + 4 H2O + Adenosyl cobyrinate diamide + 4 L-Glutamine -> 4 ADP + 4 H+ + 4 Phosphate + 4 L-Glutamate + Adenosyl cobyrinate hexaamide, Adenosylcobyric acid | cytosol | 6.3.5.10 | - | -
GTP cyclohydrolase I | H2O + GTP -> H+ + Formate + 2-Amino-4-hydroxy-6-(erythro-1,2,3-trihydroxypropyl)dihydropteridine triphosphate | cytosol | 3.5.4.16 | - | -
Dihydroneopterin triphosphate pyrophosphatase | H2O + 2-Amino-4-hydroxy-6-(erythro-1,2,3-trihydroxypropyl)dihydropteridine triphosphate -> H+ + Diphosphate + Dihydroneopterin monophosphate | cytosol | 3.6.1.67 | - | -
Dihydroneopterin monophosphate dephosphorylase | H2O + Dihydroneopterin monophosphate -> Phosphate + Dihydroneopterin | cytosol | 3.6.1, 3.6.1.- | - | -

Subsystem: Cofactor and Prosthetic Group Biosynthesis